One subsystem of filtered-Reactions.tbl (DriesClose/Validation-PaRMMoSaHN), a genome-scale metabolic model of an organism or community that the file does not name: 17 reactions and 4 genes.

1. Succinyl-CoA:L-homoserine O-succinyltransferase, EC 2.3.1.46
   L-Homoserine + Succinyl-CoA => CoA + O-Succinyl-L-homoserine  (cytosol)
   Genes: KMAKEL_18530

2. O-Succinyl-L-homoserine succinate-lyase (adding cysteine), EC 2.5.1.48
   H+ + Cystathionine + Succinate <=> L-Cysteine + O-Succinyl-L-homoserine  (cytosol)
   Genes: KMAKEL_01360 or KMAKEL_02960 or KMAKEL_12675

3. L-Cysteine hydrogen-sulfide-lyase (deaminating; pyruvate-forming), EC 4.4.1.1, 4.2.1.15
   H2O + L-Cysteine => Pyruvate + H+ + NH3 + H2S  (cytosol)
   Genes: KMAKEL_01360 or KMAKEL_02960 or KMAKEL_12675

4. L-Cystine L-Cysteine-lyase (deaminating), EC 4.4.1.1, 4.2.1.15
   H2O + L-Cystine <=> Pyruvate + NH3 + Thiocysteine  (cytosol)
   Genes: KMAKEL_01360 or KMAKEL_02960 or KMAKEL_12675

5. O4-succinyl-L-homoserine:hydrogen sulfide S-(3-amino-3-carboxypropyl)transferase, EC 2.5.1.48
   H2S + O-Succinyl-L-homoserine <=> Homocysteine + Succinate  (cytosol)
   Genes: KMAKEL_01360 or KMAKEL_02960 or KMAKEL_12675

6. O4-succinyl-L-homoserine:L-selenocysteine Se-(3-amino-3-carboxypropyl)transferase, EC 2.5.1.48
   Selenocysteine + O-Succinylhomoserine <=> H+ + Succinate + Selenocystathionine  (cytosol)
   Genes: KMAKEL_01360 or KMAKEL_02960 or KMAKEL_12675

7. O-Succinyl-L-homoserine succinate-lyase (adding cysteine), EC 2.5.1.48
   L-Cysteine + O-Succinyl-L-homoserine <=> H+ + Succinate + (2R)-2-azaniumyl-4-{[(2R)-2-azaniumyl-2-carboxylatoethyl]sulfanyl}butanoate  (cytosol)
   Genes: KMAKEL_01360 or KMAKEL_02960 or KMAKEL_12675

8. L-cystathionine L-homocysteine-lyase (deaminating; pyruvate-forming), EC 4.4.1.13, 4.4.1.6, 4.4.1.8
   H2O + (2R)-2-azaniumyl-4-{[(2R)-2-azaniumyl-2-carboxylatoethyl]sulfanyl}butanoate => Pyruvate + NH3 + Homocysteine  (cytosol)
   Genes: KMAKEL_01360 or KMAKEL_12675

9. Selenocystathionine L-homocysteine-lyase (deaminating), EC 4.4.1.13, 4.4.1.6, 4.4.1.8
   H2O + Selenocystathionine => Pyruvate + NH3 + Selenohomocysteine  (cytosol)
   Genes: KMAKEL_01360 or KMAKEL_12675

10. O-Acetylhomoserine succinate-lyase (adding cysteine), EC 2.5.1.48
   Selenocysteine + O-Acetylhomoserine <=> H+ + Acetate + Selenocystathionine  (cytosol)
   Genes: KMAKEL_01360 or KMAKEL_02960 or KMAKEL_12675

11. O-Acetyl-L-homoserine succinate-lyase (adding cysteine), EC 2.5.1.48
   O-Acetyl-L-homoserine + L-Cysteine <=> H+ + Acetate + Cystathionine  (cytosol)
   Genes: KMAKEL_01360 or KMAKEL_02960 or KMAKEL_12675

12. Cystathionine L-homocysteine-lyase (deaminating), EC 4.4.1.13, 4.4.1.6, 4.4.1.8
   H2O + Cystathionine => Pyruvate + NH3 + Homocysteine  (cytosol)
   Genes: KMAKEL_01360 or KMAKEL_12675

13. O-phosphorylhomoserine:selenocysteine Se-(3-amino-3-carboxypropyl)transferase, EC 2.5.1.48
   Selenocysteine + O-Phosphorylhomoserine <=> H+ + Phosphate + Selenocystathionine  (cytosol)
   Genes: KMAKEL_01360 or KMAKEL_02960 or KMAKEL_12675

14. O-succinylhomoserine lyase (methanethiol), EC 2.5.1.48
   MTTL + O-Succinyl-L-homoserine => H+ + L-Methionine + Succinate  (cytosol)
   Genes: KMAKEL_01360 or KMAKEL_02960 or KMAKEL_12675

15. S-Alkyl-L-cysteine alkylthiol-lyase (deaminating), EC 4.4.1.13, 4.4.1.6, 4.4.1.8
   H+ + H2O + S-Alkyl-L-cysteine => Pyruvate + NH3 + Alkyl thiol  (cytosol)
   Genes: KMAKEL_01360 or KMAKEL_12675

16. RS-CH2-CH(NH3+)COO- thiol-lyase (deaminating), EC 4.4.1.13, 4.4.1.6, 4.4.1.8
   H+ + H2O + S-Aryl-L-cysteine => Pyruvate + NH3 + RSH  (cytosol)
   Genes: KMAKEL_01360 or KMAKEL_12675

17. O-phosphorylhomoserine:selenocysteine Se-(3-amino-3-carboxypropyl)transferase, EC 2.5.1.48
   O-Phospho-L-homoserine + Selenocysteine => Phosphate + Selenocystathionine  (cytosol)
   Genes: KMAKEL_01360 or KMAKEL_02960 or KMAKEL_12675

Genes: KMAKEL_01360, KMAKEL_02960, KMAKEL_12675, KMAKEL_18530

Subsystem: L-methionine biosynthesis I